# Cardiolipin Biosynthesis CL(a-15:0/17:0/a-17:0/i-24:0) (SMP0224535)

Organism: Homo sapiens
Category: Metabolite Pathway / Metabolic

## Description
Cardiolipin (CL) is an important component of the inner mitochondrial membrane where it constitutes about 20% of the total lipid composition. It is essential for the optimal function of numerous enzymes that are involved in mitochondrial energy metabolism (Wikipedia). Cardiolipin biosynthesis occurs mainly in the mitochondria, but there also exists an alternative synthesis route for CDP-diacylglycerol that takes place in the endoplasmic reticulum. This second route may supplement this pathway. All membrane-localized enzymes are coloured dark green in the image. First, dihydroxyacetone phosphate (or glycerone phosphate) from glycolysis is used by the cytosolic enzyme glycerol-3-phosphate dehydrogenase [NAD(+)] to synthesize sn-glycerol 3-phosphate. Second, the mitochondrial outer membrane enzyme glycerol-3-phosphate acyltransferase esterifies an acyl-group to the sn-1 position of sn-glycerol 3-phosphate to form 1-acyl-sn-glycerol 3-phosphate (lysophosphatidic acid or LPA). Third, the enzyme 1-acyl-sn-glycerol-3-phosphate acyltransferase converts LPA into phosphatidic acid (PA or 1,2-diacyl-sn-glycerol 3-phosphate) by esterifying an acyl-group to the sn-2 position of the glycerol backbone. PA is then transferred to the inner mitochondrial membrane to continue cardiolipin synthesis. Fourth, magnesium-dependent phosphatidate cytidylyltransferase catalyzes the conversion of PA into CDP-diacylglycerol. Fifth, CDP-diacylglycerol--glycerol-3-phosphate 3-phosphatidyltransferase synthesizes phosphatidylglycerophosphate (PGP). Sixth, phosphatidylglycerophosphatase and protein-tyrosine phosphatase dephosphorylates PGP to form phosphatidylglycerol (PG). Last, cardiolipin synthase catalyzes the synthesis of cardiolipin by transferring a phosphatidyl group from a second CDP-diacylglycerol to PG. It requires a divalent metal cation cofactor.

## Proteins
Glycerol-3-phosphate dehydrogenase [NAD(+)], cytoplasmic (GPD1, P21695); 1-Acyl-sn-glycerol-3-phosphate acyltransferase epsilon (AGPAT5, Q9NUQ2); Phosphatidate cytidylyltransferase 2 (CDS2, O95674); CDP-diacylglycerol--glycerol-3-phosphate 3-phosphatidyltransferase, mitochondrial (PGS1, Q32NB8); Phosphatidylglycerophosphatase and protein-tyrosine phosphatase 1 (PTPMT1, Q8WUK0); Cardiolipin synthase (CRLS1, Q9UJA2); Glycerol-3-phosphate acyltransferase

## Genes in the diagram
GPAM

## Metabolites
Anteisopentadecanoyl-CoA; CDP-DG(a-17:0/i-24:0); Coenzyme A; Cytidine monophosphate; Cytidine triphosphate; Dihydroxyacetone phosphate; Glycerol 3-phosphate; Heptadecanoyl-CoA; Hydrogen Ion; NAD; NADH; PG(16:0/16:0); Phosphate; Pyrophosphate; Water

## Reactions among these elements
1. Dihydroxyacetone phosphate + NADH => Glycerol 3-phosphate + NAD; enzyme: Glycerol-3-phosphate dehydrogenase [NAD(+)], cytoplasmic (GPD1)

## References
PMID 16678169, PMID 21173190, PMID 22409430, PMID 16460752, PMID 24549054, PMID 7772607, PMID 14702039, PMID 17974005